189518.3 (emmamglass/PATHGENN), a genome-scale metabolic model of Leptospira interrogans serovar Lai str. 56601: subsystems with one or two reactions
The model file names no subsystems; reactions are grouped by the subsystem or pathway that their identifiers have in BiGG, VMH, KEGG or MetaCyc, so a group may be only a fragment of its pathway.
Identifiers like bxe:Bxe_C1266 are KEGG genes, often of other species, which seem to stand in for this genome's matching genes.

- (2-Naphthyl)methanol + NAD <=> 2-Naphthaldehyde + NADH + H+ in the cytosol. Alcohol:Nad+ Oxidoreductase (EC 1.1.1.1), encoded by bxe:Bxe_C1266 or tpe:Tpen_1516 or lil:LA_2361 or lil:LA_2629 or lil:LA_3354 or ipo:Ilyop_0062 or lil:LA_0325.
- 1-Naphthalenemethanol + NAD <=> 1-Naphthaldehyde + NADH + H+ in the cytosol. 1-Hydroxymethylnaphthalene:Nad+ Oxidoreductase (EC 1.1.1.1), encoded by bxe:Bxe_C1266 or tpe:Tpen_1516 or lil:LA_2361 or lil:LA_2629 or lil:LA_3354 or ipo:Ilyop_0062 or lil:LA_0325.
Subsystem: Naphthalene degradation

- Retinol + NAD <=> Retinal + NADH + H+ in the cytosol. Retinol Dehydrogenase (EC 1.1.1.1, 1.1.1.105), encoded by bxe:Bxe_C1266 or tpe:Tpen_1516 or lil:LA_2361 or lil:LA_2629 or lil:LA_3354 or lil:LA_0325.
Subsystem: Retinol metabolism

- 3-Oxostearoyl-CoA + NADPH + H+ <=> 3-Hydroxystearoyl-CoA + NADP in the cytosol. rxn07573 (EC 1.1.1.-), encoded by gsb:GSUB_07665 or lis:LIL_20102 or lil:LB_082 or ock:EXM22_00360 or dwd:DSCW_59070 or lil:LA_0020 or pola:BXQ17_06285 or spoa:EQM13_17665 or kur:ASO14_970 or lil:LB_121 or phc:BBI08_16515 or lil:LA_3484 or vdi:Vdis_2463 or lil:LA_2324 or wfu:AXE80_01330.
Subsystem: Biosynthesis of unsaturated fatty acids

- Glu-tRNA(Gln) + H2O + ATP + L-Glutamine <=> Gln-tRNA(Gln) + ADP + Phosphate + L-Glutamate + H+ in the cytosol. Glu-Trna(Gln):L-Glutamine Amido-Ligase(Adp-Forming) (EC 6.3.5.7), encoded by lil:LA_2507 or lil:LA_0256 or lil:LA_2508.
- Asn-tRNA(Asn) + ADP + Phosphate + L-Glutamate + 2 H+ <=> Asp-tRNA(Asn) + H2O + ATP + L-Glutamine in the cytosol. Asp-tRNA(Asn):L-glutamine amido-ligase (ADP-forming) (EC 6.3.5.6), encoded by lil:LA_2507 or lil:LA_0256 or lil:LA_2508.
Subsystem: Aminoacyl-tRNA biosynthesis

- 5-Methylthioadenosine + H2O + H+ <=> 5'-Deoxy-5'-methylthioinosine + NH3 in the cytosol. S-Methyl-5'-Thioadenosine Amidohydrolase (EC 3.5.4.31), encoded by lic:LIC_10270.
Subsystem: S-methyl-5'-thioadenosine degradation III

- GDP-mannose + Dolichyl phosphate + H+ <=> Dolichyl phosphate D-mannose + GDP in the cytosol. GDPmannose:dolichyl-phosphate O-beta-D-mannosyltransferase (EC 2.4.1.83), encoded by mag:amb1082 or asz:ASN_1158 or fnu:FN1094 or dov:DSCO28_00810.
- UDP-glucose + H+ + Dolichyl phosphate <=> Dolichyl beta-D-glucosyl phosphate + UDP in the cytosol. Dolichyl-phosphate beta-glucosyltransferase (EC 2.4.1.117), encoded by ttr:Tter_0104.
Subsystem: N-Glycan biosynthesis

- CMP-KDO + kdo2-lipid iva <=> Kdo3-lipid IVA + CMP + H+ in the cytosol. Cmp-3-Deoxy-D-Manno-Oct-2-Ulosonate:(Kdo)2-Lipid Iva 3-Deoxy-D-Manno-Oct-2-Ulosonate Transferase [(2->8) Glycosidic Bond-Forming] (EC 2.4.99.14), encoded by lil:LA_1477 or abg:Asbog_01676 or hhl:Halha_2401.
Subsystem: Kdo transfer to lipid IVA III (Chlamydia)

- Plasmenylethanolamine + H2O <=> Aminoethanol + 2-Acyl-1-(1-alkenyl)-sn-glycero-3-phosphate + H+ in the cytosol. R07385 (EC 3.1.4.4), encoded by weo:ASM33_05685 or fsi:Flexsi_0525.
Subsystem: Ether lipid metabolism

- (25R)-3alpha,7alpha-Dihydroxy-5beta-cholestanoyl-CoA <=> (25S)-3alpha,7alpha-Dihydroxy-5beta-cholestanoyl-CoA in the cytosol. 3alpha,7alpha-dihydroxy-5beta-cholestanoyl-CoA 25-epimerase (EC 5.1.99.4), encoded by lie:LIF_A2534.
- (25R)-3alpha,7alpha,12alpha-Trihydroxy-5beta-cholestan-26-oyl-CoA <=> (25S)-3alpha,7alpha,12alpha-Trihydroxy-5beta-cholestan-26-oyl-CoA in the cytosol. 3alpha,7alpha,12alpha-trihydroxy-5beta-cholestan-26-oyl-CoA25-epimerase (EC 5.1.99.4), encoded by lie:LIF_A2534.
Subsystem: Primary bile acid biosynthesis

- Molybdopterin + ATP <=> 5'-O-{[({[(5aR,8R,9aR)-2-amino-4-oxo-6-sulfanyl-7-sulfido-3,5,5a,8,9a,10-hexahydro-4H-pyrano[3,2-g]pteridin-8-yl]methoxy}phosphinato)oxy]phosphinato}adenosine + PPi in the cytosol. ATP:molybdopterin adenylyltransferase (EC 2.7.7.75), encoded by rpne:NCTC8284_03738.
- Molybdate + 5'-O-{[({[(5aR,8R,9aR)-2-amino-4-oxo-6-sulfanyl-7-sulfido-3,5,5a,8,9a,10-hexahydro-4H-pyrano[3,2-g]pteridin-8-yl]methoxy}phosphinato)oxy]phosphinato}adenosine + H+ <=> Mo-molybdopterin + H2O + AMP in the cytosol. Adenylyl-Molybdopterin:Molybdate Molybdate Transferase (Amp-Forming) (EC 2.10.1.1), encoded by iva:Isova_2221 or aai:AARI_04680.
Subsystem: molybdenum cofactor biosynthesis

- FMNH2 + NAD <=> FMN + NADH + H+ in the cytosol. FMNH2:NAD+ oxidoreductase (EC 1.5.1.-, 1.5.1.29, 1.5.1.39), encoded by lje:BUE77_07795.
- NADPH + FMN + H+ <=> NADP + FMNH2 in the cytosol. FMN reductase (EC 1.5.1.-, 1.5.1.29, 1.5.1.38), encoded by ter:Tery_3252.
Subsystem: Butirosin and neomycin biosynthesis

- L-Alanine <=> D-Alanine in the cytosol. ALAR (EC 5.1.1.1), encoded by lil:LB_317.
- 2 D-Alanine + ATP => ADP + Phosphate + H+ + Ala-Ala in the cytosol. ALAALAr (EC 6.3.2.4), encoded by lil:LA_2699 or ccro:CMC5_022300 or lil:LA_2058.
Subsystem: D-Alanine metabolism

- Acetate + ATP <=> Acetylphosphate + ADP in the cytosol. Acetate Kinase (Ec:2.7.2.1) (EC 2.7.2.15), encoded by achr:C2U31_11105.
- Taurine + (5-L-Glutamyl)-peptide <=> 5-Glutamyl-taurine + Peptide in the cytosol. (5-L-Glutamyl)-Peptide:Taurine 5-Glutamyltransferase (EC 2.3.2.2), encoded by lil:LA_2105.
Subsystem: Taurine and hypotaurine metabolism

- NAD + CoA + Pyruvate <=> NADH + CO2 + Acetyl-CoA in the cytosol. Pyruvate Dehydrogenase (EC 1.2.1.-, 1.2.1.M10, 1.2.4.1), encoded by lil:LA_2009 or lil:LA_2886 or lil:LA_2010 or lil:LA_2008 or sen:SACE_4756 or lil:LA_1223 or lil:LA_2115.
Subsystem: pyruvate fermentation to acetate and lactate I

- L-Lysine <=> L-beta-Lysine in the cytosol. L-Lysine 2,3-aminomutase (EC 5.4.3.2), encoded by lil:LA_2701 or lil:LB_298.
Subsystem: Lysine degradation

- Acrylamide + H2O => Acrylate + NH3 in the cytosol. Acrylamidase (EC 3.5.1.4), encoded by lagg:B0E33_10030 or lil:LA_1333.
Subsystem: Styrene degradation

- HMG-CoA => Acetyl-CoA + Acetoacetate in the cytosol. Hydroxymethylglutaryl Coenzyme A Lyase (EC 4.1.3.4), encoded by lil:LA_0845.
- Acetoacetate + Succinyl-CoA <=> Succinate + Acetoacetyl-CoA in the cytosol. Succinyl-Coa:Acetoacetate Coa-Transferase (EC 2.8.3.5), encoded by lil:LA_1424.
Subsystem: Synthesis and degradation of ketone bodies

- O-Acetyl-L-serine + Selenide <=> Selenocysteine + Acetate in the cytosol. O3-Acetyl-L-serine acetate-lyase (adding hydrogen sulfide) (EC 2.5.1.47), encoded by lil:LA_2097 or lil:LA_1719.
Subsystem: superpathway of seleno-compound metabolism

- dTDP-3-amino-3,6-dideoxy-alpha-D-galactopyranose + 2-Oxoglutarate <=> TDP-3-keto-6-deoxy--alphaD-galactose + L-Glutamate in the cytosol. Dtdp-3-Amino-3,6-Dideoxy-Alpha-D-Galactopyranose:2-Oxoglutarate Aminotransferase (EC 2.6.1.90), encoded by ag:AAS55722.
- dTDP-4-oxo-6-deoxy-D-glucose <=> TDP-3-keto-6-deoxy--alphaD-galactose in the cytosol. Dtdp-4-Dehydro-6-Deoxy-Alpha-D-Glucopyranose:Dtdp-3-Dehydro-6-Deoxy-Alpha-D-Galactopyranose Isomerase (EC 5.3.2.3), encoded by ag:AAS55720.
Subsystem: dTDP-3-acetamido-alpha-D-fucose biosynthesis

- 4-Hydroxybutanoate + Acetyl-CoA <=> 4-Hydroxybutyryl-CoA + Acetate in the cytosol. RXN-8889 (EC 2.8.3.-), encoded by tfr:BR63_10070.
- ATP + CoA + Acetoacetate => PPi + AMP + H+ + Acetoacetyl-CoA in the cytosol. Acetoacetate:CoA ligase (AMP-forming) (EC 6.2.1.16), encoded by lil:LA_1173.
Subsystem: Butanoate metabolism

- N-Cyclohexylformamide + H+ <=> Cyclohexyl isocyanide + H2O in the cytosol. N-cyclohexylformamide hydro-lyase (EC 4.2.1.103), encoded by lie:LIF_A0444 or mym:A176_005178.
- 2-Oxepanone + H2O => 6-Hydroxyhexanoate + H+ in the cytosol. epsilon-Caprolactone lactonohydrolase (EC 3.1.1.-, 3.1.1.17), encoded by psl:Psta_4204.
Subsystem: Caprolactam degradation

- UDP-N-acetylglucosamine + Undecaprenylphosphate <=> UMP + Undecaprenyl diphospho N-acetyl-glucosamine in the cytosol. Udp-N-Acetyl-D-Glucosamine:Undecaprenyl-Phosphate N-Acetyl-D-Glucosamine Phosphotransferase (EC 2.7.8.33), encoded by gur:Gura_3046 or lie:LIF_A2654.
Subsystem: enterobacterial common antigen biosynthesis

- NAD + CoA + 2-Oxoglutarate <=> NADH + CO2 + Succinyl-CoA in the cytosol. 2-Oxoglutarate dehydrogenase complex (EC 1.2.1.M9, 1.2.4.2, 1.8.1.4), encoded by lil:LA_1222 or lil:LA_2886 or lil:LA_1224 or lil:LA_1223 or lil:LA_2115.
Subsystem: superpathway of cytosolic glycolysis (plants), pyruvate dehydrogenase and TCA cycle

- Benzoyl acetyl-CoA + CoA <=> Benzoyl-CoA + Acetyl-CoA in the cytosol. R05506 (EC 2.3.1.-, 2.3.1.16), encoded by lil:LA_2689 or lil:LA_4114.
Subsystem: Ethylbenzene degradation

- Estrone 3-sulfate + H2O => Estrone + Sulfate + H+ in the cytosol. Estrone 3-sulfate sulfohydrolase (EC 3.1.6.1, 3.1.6.2), encoded by meku:HUW50_24170 or vir:X953_15095 or alus:STSP2_02144.
Subsystem: Steroid hormone biosynthesis

- 15(S)-HPETE + 2 GSH => Oxidized glutathione + 15(S)-HETE + H2O in the cytosol. Glutathione: 15-HPETE oxidoreductase (EC 1.11.1.9), encoded by lis:LIL_13546 or lil:LA_1007.
- 5(S)-HPETE + 2 GSH => 5-HETE + H2O + Oxidized glutathione in the cytosol. Glutathione: 5-HPETE oxidoreductase (EC 1.11.1.9), encoded by lis:LIL_13546 or lil:LA_1007.
Subsystem: Arachidonic acid metabolism

- D-Ribulose5-phosphate <=> D-Arabinose5-phosphate in the cytosol. D-Arabinose-5-Phosphate Aldose-Ketose-Isomerase (EC 5.3.1.13), encoded by bmar:HF888_03850 or lil:LA_0046.
Subsystem: superpathway of (Kdo)2-lipid A biosynthesis

- D-fructose-6-phosphate + Glyceraldehyde3-phosphate <=> D-Xylulose5-phosphate + D-Erythrose4-phosphate in the cytosol. Transketolase, Putative (EC 2.2.1.1), encoded by lil:LA_1585 or lil:LA_1586 or lil:LA_3219 or lil:LA_2632.
- D-Erythrose4-phosphate + Glycerone-phosphate <=> Sedoheptulose 1,7-bisphosphate in the cytosol. Sedoheptulose 1,7-Bisphosphate D-Glyceraldehyde-3-Phosphate-Lyase (EC 4.1.2.-, 4.1.2.13), encoded by lil:LA_1532.
Subsystem: Carbon fixation in photosynthetic organisms

- Plicamycin => 4'-keto-mithramycin + 2 H+ in the cytosol. R09354, encoded by ag:CAK50787.
- dTDP-beta-D-mycarose + Premithramycin A2' <=> Premithramycin A3 + dTDP in the cytosol. rxn04550 (EC 2.4.1.-), encoded by ag:CAK50784.
Subsystem: Biosynthesis of type II polyketide products

- GM2 + H2O <=> N-Acetyl-beta-D-galactosamine + GM3 in the cytosol. N-Acetyl-D-galactosaminyl-(N-acetylneuraminyl)-D-galactosyl-D- glucosylceramide N-acetylhexosaminohydrolase (EC 3.2.1.52), encoded by fbe:FF125_09250.
Subsystem: Glycosphingolipid biosynthesis - ganglio series

- Penam + H2O <=> 6-Aminopenicillanate + Carboxylic acid in the cytosol. Penicillin amidohydrolase (EC 3.5.1.11), encoded by lil:LA_0330.
- Cephalosporin C + H2O <=> Deacetylcephalosporin C + Acetate + H+ in the cytosol. Cephalosporin-C acetylhdrolase (EC 3.1.1.41), encoded by lkm:EFP84_03100.
Subsystem: Penicillin and cephalosporin biosynthesis

- Benzoylsuccinyl-CoA + CoA <=> Succinyl-CoA + Benzoyl-CoA in the cytosol. rxn03867 (EC 2.3.1.-, 2.3.1.M17), encoded by gme:Gmet_1528.
Subsystem: Toluene degradation

- Itaconate + ATP + CoA <=> Itaconyl-CoA + ADP + Phosphate in the cytosol. Itaconate--CoA ligase (ADP-forming) (EC 6.2.1.5), encoded by lil:LA_1102 or lil:LA_1101.
Subsystem: C5-Branched dibasic acid metabolism

- dTDP-3-amino-3,6-dideoxy-D-glucose + 2 S-Adenosyl-L-methionine => dTDP-D-mycaminose + 2 S-Adenosyl-homocysteine + 2 H+ in the cytosol. S-Adenosyl-L-Methionine:Dtdp-3-Amino-3,6-Dideoxy-Alpha-D-Glucopyranose 3-N,N-Dimethyltransferase (EC 2.1.1.235), encoded by samb:SAM23877_5630.
- dTDP-3-oxo-4,6-dideoxy-D-glucose + L-Glutamate <=> dTDP-3-amino-3,4,6-trideoxy-D-glucose + 2-Oxoglutarate in the cytosol. Dtdp-3-Amino-3,4,6-Trideoxy-D-Glucose:2-Oxoglutarate Aminotransferase (EC 2.6.1.-), encoded by pvd:CFBP1590__4426.
Subsystem: Polyketide sugar unit biosynthesis

- Secologanin + Tryptamine => Strictosidine + H2O in the cytosol. 3-alpha(S)-Strictosidine tryptamine-lyase (EC 4.3.3.2), encoded by lil:LA_4215.
Subsystem: Indole alkaloid biosynthesis

- Abomacetin + S-Adenosyl-homocysteine + H+ <=> Erythromycin C + S-Adenosyl-L-methionine in the cytosol. S-Adenosyl-L-Methionine:Erythromycin-C 3''-O-Methyltransferase (EC 2.1.1.254), encoded by sen:SACE_0728.
- Erythromycin B + S-Adenosyl-homocysteine + H+ <=> Erythromycin D + S-Adenosyl-L-methionine in the cytosol. S-Adenosyl-L-Methionine:Erythromycin-D 3''-O-Methyltransferase (EC 2.1.1.254), encoded by sen:SACE_0728.
Subsystem: Biosynthesis of 12-, 14- and 16-membered macrolides

- 3-Hydroxybutanoyl-CoA <=> H2O + Crotonyl-CoA in the cytosol. Atech2 (EC 4.2.1.119, 4.2.1.17, 4.2.1.55), encoded by lil:LA_1032 or lie:LIF_A2931 or lie:LIF_A2699.
Subsystem: unsaturated, even numbered fatty acid beta-oxidation

- Aminofructose 6-phosphate + ribose-5-phosphate <=> Iminoerythrose 4-phosphate + Sedoheptulose7-phosphate in the cytosol. 1-deoxy-1-imino-D-erythrose 4-phosphate synthase (EC 2.2.1.1), encoded by lil:LA_1585 or lil:LA_1586 or lil:LA_3219 or lil:LA_2632.
Subsystem: Biosynthesis of ansamycins

- Glycerone + Phosphoenolpyruvate => Pyruvate + Glycerone-phosphate in the cytosol. Phosphoenolpyruvate:glycerone phosphotransferase (EC 2.7.1.121), encoded by arca:HC352_05765.
Subsystem: glycerol degradation V

- H+ + H2CO3 <=> H2O + CO2 in the cytosol. Carbonic acid hydro-lyase (EC 4.2.1.1), encoded by lil:LA_0579.
Subsystem: cyanate degradation

- 4-Hydroxy-2-ketopimelate <=> Pyruvate + 4-Oxobutanoate in the cytosol. 4-Hydroxy-2-Oxo-Heptandioate Succinate Semialdehyde-Lyase (Pyruvate-Forming) (EC 4.1.2.-, 4.1.2.52), encoded by mvz:myaer102_12110.
Subsystem: 4-hydroxyphenylacetate degradation

- Descarbamoylnovobiocin + Carbamoylphosphate <=> Novobiocin + Phosphate in the cytosol. rxn04588 (EC 2.1.3.12), encoded by ag:AAF67507.
Subsystem: Novobiocin biosynthesis

- NADPH + O2 + H+ + Benzoyl-CoA => 2,3-Dihydro-2,3-dihydroxybenzoyl-CoA + H2O + NADP in the cytosol. Benzoyl-Coa,Nadph:Oxygen Oxidoreductase (2,3-Hydroxylating) (EC 1.14.12.21, 1.14.13.208), encoded by azr:CJ010_18915.
Subsystem: benzoyl-CoA degradation I (aerobic)

- ATP + CoA + Propionate => PPi + AMP + H+ + Propionyl-CoA in the cytosol. Propionate--Coa Ligase (EC 6.2.1.1, 6.2.1.17), encoded by lil:LA_4254.
Subsystem: beta-alanine biosynthesis II

- L-3-Cyanoalanine + L-Glutamate <=> gamma-Glutamyl-beta-cyanoalanine + H2O in the cytosol. (5-Glutamyl)-peptide:amino-acid 5-glutamyltransferase (EC 2.3.2.2), encoded by lil:LA_2105.
Subsystem: Cyanoamino acid metabolism

- 2 N5-formyl-N5-hydroxy-L-ornithine + L-2,4-Diaminobutyrate + L-Glutamate + L-Lysine + L-Arginine + 2 L-Serine + L-Tyrosine + 2 L-Threonine <=> ferribactin + 12 H2O in the cytosol. RXN-11126, no gene assigned.
- 11 ATP + L-Glutamate + L-Lysine + L-Arginine + 2 L-Serine + L-Tyrosine + 2 L-Threonine + L-2,4-Diaminobutyrate + 2 N5-formyl-N5-hydroxy-L-ornithine <=> H2O + 11 PPi + 11 AMP + 22 H+ + ferribactin in the cytosol. rxn42091_c, no gene assigned.
Subsystem: pyoverdine I biosynthesis

- 3 H2O + H+ + Isobutyryl-CoA + 2 Malonyl-acyl-carrierprotein- <=> (E)-8-methyl-6-nonenoate + 4 O2 + CoA + 2 ACP in the cytosol. RXN-8926, no gene assigned.
- 9 NADPH + 8 H+ + Isobutyryl-CoA + 2 Malonyl-acyl-carrierprotein- <=> 5 H2O + 9 NADP + CoA + 2 ACP + (E)-8-methyl-6-nonenoate in the cytosol. rxn41088_c, no gene assigned.
Subsystem: capsaicin biosynthesis

- NAD + CoA + 4MOP <=> Isovaleryl-CoA + NADH + CO2 in the cytosol. 4-Methyl-2-Oxopentanoate:Nad+ Oxidoreductase (Coa-Mehtylpropanoylating) (EC 1.2.1.25), no gene assigned.
Subsystem: L-leucine degradation I

- Pyruvate + L-Aspartate4-semialdehyde => Dihydrodipicolinate + 2 H2O + H+ in the cytosol. L-Aspartate-4-Semialdehyde Hydro-Lyase (Adding Pyruvate And Cyclizing) (EC 4.2.1.52), no gene assigned.
Subsystem: L-lysine biosynthesis I

- 2 Fe2+ [extracellular] <=> 2 Fe2+ [cytosol]. RXN-9458.ce, no gene assigned.
Subsystem: iron reduction and absorption

- 2 NO <=> O2 + N2 in the cytosol. R09996, no gene assigned.
Subsystem: nitrite-dependent anaerobic methane oxidation